One subsystem of AGORA2 Escherichia coli KTE83, a genome-scale metabolic model of Escherichia coli KTE83, version 2.01: 10 reactions and 10 genes.

- (S)-3-hydroxybutanoyl-CoA(4-) <=> (R)-3-hydroxybutanoyl-CoA(4-) in the cytosol. (S)-3-Hydroxybutanoyl-coa[c] 3-epimerase (EC 5.1.2.3), encoded by (A1W1_RS08505 or A1W1_RS00625) or (A1W1_RS08505 or A1W1_RS00625).
- FAD + glutaryl-CoA(5-) + H+ => crotonoyl-CoA(4-) + CO2 + FADH2 in the cytosol. glutaryl-CoA dehydrogenase (EC 1.3.8.6), no gene assigned.
- crotonoyl-CoA(4-) + H+ + NADH <=> Butanoyl-CoA + NAD+ in the cytosol. acyl-CoA dehydrogenase (butanoyl-CoA) (EC 1.3.8.1), encoded by A1W1_RS20815.
- Acetate + Butanoyl-CoA <=> Acetyl-CoA + Butyrate in the cytosol. Acetyl-CoA:butyrate-CoA transferase, reversible (EC 2.8.3.8), encoded by (A1W1_RS09095 or A1W1_RS12310) and (A1W1_RS12310 or A1W1_RS09090).
- 2-hydroxyglutarate + Acetyl-CoA + H+ <=> 2-hydroxyglutaryl-CoA + Acetate in the cytosol. (E)-Glutaconate CoA-transferase (2-hydroxyglutarate) (EC 2.8.3.12), encoded by WP_001532487.1.
- Acetoacetyl-CoA + Acetate <=> Acetoacetate + Acetyl-CoA in the cytosol. Acetyl-CoA:acetoacetyl-CoA transferase, reversible (EC 2.8.3.8), encoded by (A1W1_RS09095 or A1W1_RS12310) and (A1W1_RS09090 or A1W1_RS12310).
- Acetyl-CoA + Glutaconic acid + H+ <=> Acetate + Glutaconoyl-CoA in the cytosol. (E)-Glutaconate CoA-transferase, encoded by WP_001532487.1.
- D-Malate + NAD+ => CO2 + NADH + Pyruvate in the cytosol. malate decarboxylating oxidoreductase (decarboxylating) (EC 1.1.1.83), encoded by A1W1_RS11795 and A1W1_RS11795.
- H2O + NAD+ + Succinic semialdehyde <=> 2 H+ + NADH + Succinate in the cytosol. succinate-semialdehyde dehydrogenase (NAD), reversible (EC 1.2.1.16, 1.2.1.24), encoded by A1W1_RS13240.
- H2O + NADP+ + Succinic semialdehyde <=> 2 H+ + NADPH + Succinate in the cytosol. succinate-semialdehyde dehydrogenase (NADP), reversible (EC 1.2.1.16), encoded by A1W1_RS07080.

Genes: WP_001532487.1, A1W1_RS08505, A1W1_RS00625, A1W1_RS09095, A1W1_RS12310, A1W1_RS09090, A1W1_RS20815, A1W1_RS11795, A1W1_RS13240, A1W1_RS07080

Subsystem: Butanoate metabolism